Transport, extracellular in Clostridium clostridioforme 90B1 (part 3 of 4)
Subsystem of AGORA2 Clostridium clostridioforme 90B1, a genome-scale metabolic model of Clostridium clostridioforme 90B1, version 2.01. It holds 487 reactions and 308 genes.

227. Glycyl-L-tyrosine transport via ABC system (GLYTYRabc)
   ATP [cytosol] + Glycyl-L-tyrosine [extracellular space] + H2O [cytosol] -> ADP [cytosol] + Glycyl-L-tyrosine [cytosol] + H+ [cytosol] + phosphate [cytosol]
   Genes: (HMPREF1086_RS22070 or HMPREF1086_RS12490 or HMPREF1086_RS24345 or HMPREF1086_RS10750 or HMPREF1086_RS12580 or HMPREF1086_RS10810 or HMPREF1086_RS22355) or (HMPREF1086_RS10820 or HMPREF1086_RS24335 or HMPREF1086_RS12570) or (HMPREF1086_RS24410 or HMPREF1086_RS10755 or HMPREF1086_RS12495 or HMPREF1086_RS22065 or HMPREF1086_RS10815 or HMPREF1086_RS24340 or HMPREF1086_RS22350 or HMPREF1086_RS12585) or (HMPREF1086_RS25100 or HMPREF1086_RS10770) or (HMPREF1086_RS12485 or HMPREF1086_RS22360 or HMPREF1086_RS12590 or HMPREF1086_RS24395 or HMPREF1086_RS24325 or HMPREF1086_RS10805 or HMPREF1086_RS16895 or HMPREF1086_RS22050)
   MetaNetX MNXR29611

228. glycine reversible transport via sodium symport (GLYt4r)
   Glycine [extracellular space] + Sodium [extracellular space] <-> Glycine [cytosol] + Sodium [cytosol]
   Genes: HMPREF1086_RS13090 or HMPREF1086_RS02550 or HMPREF1086_RS02555
   MetaNetX MNXR2779

229. Glucuronate transport in via proton symport Gemfibrozil 1-O-Beta-Glucuronide (GMFL_GLCt2)
   Gemfibrozil 1-O-Beta-Glucuronide [extracellular space] + H+ [extracellular space] -> Gemfibrozil 1-O-Beta-Glucuronide [cytosol] + H+ [cytosol]

230. Glucuronate transport in via proton symport M3 Glucuronide (GMFL_MIII_GLCt2)
   M3 Glucuronide [extracellular space] + H+ [extracellular space] -> M3 Glucuronide [cytosol] + H+ [cytosol]

231. beta-glucuronidase reaction product export Gemfibrozil M3 (Benzoic Acid Metabolite) (GMFL_MIIIte)
   Gemfibrozil M3 (Benzoic Acid Metabolite) [cytosol] -> Gemfibrozil M3 (Benzoic Acid Metabolite) [extracellular space]

232. Glucuronate transport in via proton symport M2 Glucuronide (GMFL_MII_GLCt2)
   M2 Glucuronide [extracellular space] + H+ [extracellular space] -> M2 Glucuronide [cytosol] + H+ [cytosol]

233. beta-glucuronidase reaction product export Gemfibrozil M2 (Benzyl Alcohol Metabolite) (GMFL_MIIte)
   Gemfibrozil M2 (Benzyl Alcohol Metabolite) [cytosol] -> Gemfibrozil M2 (Benzyl Alcohol Metabolite) [extracellular space]

234. Glucuronate transport in via proton symport M1 Glucuronide (GMFL_MI_GLCt2)
   M1 Glucuronide [extracellular space] + H+ [extracellular space] -> M1 Glucuronide [cytosol] + H+ [cytosol]

235. beta-glucuronidase reaction product export Gemfibrozil M1 (4-Ring Hydroxylated Metabolite) (GMFL_MIte)
   Gemfibrozil M1 (4-Ring Hydroxylated Metabolite) [cytosol] -> Gemfibrozil M1 (4-Ring Hydroxylated Metabolite) [extracellular space]

236. beta-glucuronidase reaction product export Gemfibrozil (GMFLte)
   Gemfibrozil [cytosol] -> Gemfibrozil [extracellular space]

237. Glucuronate transport in via proton symport glucuronide-thiomethyl-acetaminophen conjugate (GTACMPt2)
   glucuronide-thiomethyl-acetaminophen conjugate [extracellular space] + H+ [extracellular space] -> glucuronide-thiomethyl-acetaminophen conjugate [cytosol] + H+ [cytosol]

238. H2O Transport via Diffusion (H2Ot)
   H2O [extracellular space] <-> H2O [cytosol]
   MetaNetX MNXR98641

239. hydrogen transport (H2td)
   Hydrogen [cytosol] <-> Hydrogen [extracellular space]
   MetaNetX MNXR69200

240. Heme transport via ABC system (HEMEti), EC 3.6.3.41
   ATP [cytosol] + H2O [cytosol] + Protoheme [extracellular space] -> ADP [cytosol] + H+ [cytosol] + Protoheme [cytosol] + phosphate [cytosol]
   MetaNetX MNXR76153

241. hexanesulfonate transport via ABC system (HEXSabc)
   ATP [cytosol] + H2O [cytosol] + hexanesulfonate [extracellular space] -> ADP [cytosol] + H+ [cytosol] + hexanesulfonate [cytosol] + phosphate [cytosol]
   Genes: HMPREF1086_RS04050 and HMPREF1086_RS04055 and HMPREF1086_RS25085
   MetaNetX MNXR79916

242. Mercury (Hg+2) ABC transporter (HG2abc)
   ATP [cytosol] + H2O [cytosol] + Hg2+ [cytosol] -> ADP [cytosol] + H+ [cytosol] + Hg2+ [extracellular space] + phosphate [cytosol]
   Genes: HMPREF1086_RS20960 or HMPREF1086_RS18455 or HMPREF1086_RS19635
   MetaNetX MNXR2956

243. Hydroxymethylpyrimidine transport via proton symporter (HMPyrHsym)
   4-Amino-5-hydroxymethyl-2-methylpyrimidine [extracellular space] + H+ [extracellular space] -> 4-Amino-5-hydroxymethyl-2-methylpyrimidine [cytosol] + H+ [cytosol]
   Genes: 999409.3.2014.peg

244. Glucuronate transport in via proton symport Hesperetin 3 7-Diglucuronide (HST_37_DIGLCt2)
   H+ [extracellular space] + Hesperetin 3,7-Diglucuronide [extracellular space] -> H+ [cytosol] + Hesperetin 3,7-Diglucuronide [cytosol]

245. Glucuronate transport in via proton symport Hesperetin 3-O-Glucuronide 7-Sulfate (HST_3GLC_7St2)
   H+ [extracellular space] + Hesperetin 3-O-Glucuronide 7-Sulfate [extracellular space] -> H+ [cytosol] + Hesperetin 3-O-Glucuronide 7-Sulfate [cytosol]

246. beta-glucuronidase reaction product export Hesperetin 3-O-Sulfate (HST_3_Ste)
   Hesperetin 3-O-Sulfate [cytosol] -> Hesperetin 3-O-Sulfate [extracellular space]

247. Glucuronate transport in via proton symport Hesperetin 7-O-Glucuronide 3-Sulfate (HST_7GLC_3St2)
   H+ [extracellular space] + Hesperetin 7-O-Glucuronide 3-Sulfate [extracellular space] -> H+ [cytosol] + Hesperetin 7-O-Glucuronide 3-Sulfate [cytosol]

248. beta-glucuronidase reaction product export Hesperetin 7-O-Sulfate (HST_7_Ste)
   Hesperetin 7-O-Sulfate [cytosol] -> Hesperetin 7-O-Sulfate [extracellular space]

249. beta-glucuronidase reaction product export Hesperetin (HSTte)
   Hesperetin [cytosol] -> Hesperetin [extracellular space]

250. Hypoxanthine Transport (HYXNt)
   Hypoxanthine [extracellular space] <-> Hypoxanthine [cytosol]
   Genes: HMPREF1086_RS10450 or HMPREF1086_RS03645 or HMPREF1086_RS22755
   MetaNetX MNXR100749

251. Glucuronate transport in via proton symport ibuprofen acyl glucuronide (IBUPGLUCt2)
   H+ [extracellular space] + ibuprofen acyl glucuronide [extracellular space] -> H+ [cytosol] + ibuprofen acyl glucuronide [cytosol]

252. beta-glucuronidase reaction product export ibuprofen-S (IBUP_Ste)
   ibuprofen-S [cytosol] -> ibuprofen-S [extracellular space]

253. L-isoleucine transport via ABC system (ILEabc)
   ATP [cytosol] + H2O [cytosol] + L-isoleucine [extracellular space] -> ADP [cytosol] + H+ [cytosol] + L-isoleucine [cytosol] + phosphate [cytosol]
   Genes: 999409.3.1040_22.peg or 999409.3.1041_23.peg or 999409.3.1042_26.peg or 999409.3.1043_25.peg or 999409.3.1044_24.peg or 999409.3.1996_22.peg or 999409.3.1997_23.peg or 999409.3.1998_26.peg or 999409.3.1999_25.peg or 999409.3.2000_24.peg
   MetaNetX MNXR3094

254. L-isoleucine reversible transport via proton symport (ILEt2r)
   H+ [extracellular space] + L-isoleucine [extracellular space] <-> H+ [cytosol] + L-isoleucine [cytosol]
   Genes: HMPREF1086_RS10700 or HMPREF1086_RS15485
   MetaNetX MNXR3095

255. Transport of L-Isoleucine  via Sodium Symport (ILEt4)
   L-isoleucine [extracellular space] + Sodium [extracellular space] -> L-isoleucine [cytosol] + Sodium [cytosol]
   Genes: 999409.3.2245_27.peg
   MetaNetX MNXR100823

256. Glucuronate transport in via proton symport Indomethacin Glucuronide (IMN_GLCt2)
   H+ [extracellular space] + Indomethacin Glucuronide [extracellular space] -> H+ [cytosol] + Indomethacin Glucuronide [cytosol]

257. beta-glucuronidase reaction product export Indomethacin (IMNte)
   Indomethacin [cytosol] -> Indomethacin [extracellular space]

258. Glucuronate transport in via proton symport Indanyl Glucuronide M1 (INV_M1t2)
   H+ [extracellular space] + Indanyl Glucuronide M1 [extracellular space] -> H+ [cytosol] + Indanyl Glucuronide M1 [cytosol]

259. beta-glucuronidase reaction product export Indinavir (INVte)
   Indinavir [cytosol] -> Indinavir [extracellular space]

260. isethionate transport via ABC system (ISETACabc)
   ATP [cytosol] + H2O [cytosol] + Isethionic acid [extracellular space] -> ADP [cytosol] + H+ [cytosol] + Isethionic acid [cytosol] + phosphate [cytosol]
   Genes: HMPREF1086_RS25085 and HMPREF1086_RS04055 and HMPREF1086_RS04050
   MetaNetX MNXR3136

261. Glucuronate transport in via proton symport Isosorbide 5-Mononitrate 2-Beta-D-Glucuronide (ISOSORBIDE_5MN_GLCt2)
   H+ [extracellular space] + Isosorbide 5-Mononitrate 2-Beta-D-Glucuronide [extracellular space] -> H+ [cytosol] + Isosorbide 5-Mononitrate 2-Beta-D-Glucuronide [cytosol]

262. beta-glucuronidase reaction product export Isosorbide 5-Mononitrate (ISOSORBIDE_5MNte)
   Isosorbide 5-Mononitrate [cytosol] -> Isosorbide 5-Mononitrate [extracellular space]

263. Glucuronate transport in via proton symport Ketoprofen Glucuronide (KPROFEN_GLCt2)
   H+ [extracellular space] + Ketoprofen Glucuronide [extracellular space] -> H+ [cytosol] + Ketoprofen Glucuronide [cytosol]

264. beta-glucuronidase reaction product export Ketoprofen (2-(3-Benzoylphenyl)Propionic Acid) (KPROFENte)
   Ketoprofen (2-(3-Benzoylphenyl)Propionic Acid) [cytosol] -> Ketoprofen (2-(3-Benzoylphenyl)Propionic Acid) [extracellular space]

265. Lactulose transport via proton symport (LACTLt)
   H+ [extracellular space] + Lactulose [extracellular space] <-> H+ [cytosol] + Lactulose [cytosol]

266. lactose transport via ABC system (import) (LCTSabc)
   ATP [cytosol] + H2O [cytosol] + Lactose [extracellular space] -> ADP [cytosol] + H+ [cytosol] + Lactose [cytosol] + phosphate [cytosol]
   Genes: unknown gene and HMPREF1086_RS18710 and HMPREF1086_RS18715
   MetaNetX MNXR3207

267. L-cysteate transport via ABC system (LCYSTabc)
   L-cysteate(1-) [extracellular space] + ATP [cytosol] + H2O [cytosol] -> L-cysteate(1-) [cytosol] + ADP [cytosol] + H+ [cytosol] + phosphate [cytosol]
   Genes: HMPREF1086_RS04055 and HMPREF1086_RS04050 and HMPREF1086_RS25085
   MetaNetX MNXR27800

268. L-leucine transport via ABC system (LEUabc)
   ATP [cytosol] + H2O [cytosol] + L-leucine [extracellular space] -> ADP [cytosol] + H+ [cytosol] + L-leucine [cytosol] + phosphate [cytosol]
   Genes: 999409.3.1040_22.peg or 999409.3.1041_23.peg or 999409.3.1042_26.peg or 999409.3.1043_25.peg or 999409.3.1044_24.peg or 999409.3.1996_22.peg or 999409.3.1997_23.peg or 999409.3.1998_26.peg or 999409.3.1999_25.peg or 999409.3.2000_24.peg
   MetaNetX MNXR3222

269. L-leucine reversible transport via proton symport (LEUt2r)
   H+ [extracellular space] + L-leucine [extracellular space] <-> H+ [cytosol] + L-leucine [cytosol]
   Genes: HMPREF1086_RS10700 or HMPREF1086_RS15485
   MetaNetX MNXR3223

270. Transport of L-Leucine via Sodium Symport (LEUt4)
   L-leucine [extracellular space] + Sodium [extracellular space] -> L-leucine [cytosol] + Sodium [cytosol]
   Genes: 999409.3.2245_27.peg
   MetaNetX MNXR101056

271. beta-glucuronidase reaction product export Losartan-E3174/ losartan-M6 (LST4EXPte)
   Losartan-E3174/ losartan-M6 [cytosol] -> Losartan-E3174/ losartan-M6 [extracellular space]

272. Glucuronate transport in via proton symport Losartan-N1-glucuronide (LSTN1GLUCt2)
   H+ [extracellular space] + Losartan-N1-glucuronide [extracellular space] -> H+ [cytosol] + Losartan-N1-glucuronide [cytosol]

273. Glucuronate transport in via proton symport Losartan-M4 (glucuronide derivative) (LSTNM4t2)
   H+ [extracellular space] + Losartan-M4 (glucuronide derivative) [extracellular space] -> H+ [cytosol] + Losartan-M4 (glucuronide derivative) [cytosol]

274. Glucuronate transport in via proton symport Losartan-N2-glucuronide / Losartan-M7 (LSTNM7t2)
   H+ [extracellular space] + Losartan-N2-glucuronide / Losartan-M7 [extracellular space] -> H+ [cytosol] + Losartan-N2-glucuronide / Losartan-M7 [cytosol]

275. beta-glucuronidase reaction product export Losartan (LSTNte)
   Losartan [cytosol] -> Losartan [extracellular space]

276. L-lysine transport out via proton antiport reversible (LYSt3r)
   H+ [extracellular space] + L-lysine [cytosol] <-> H+ [cytosol] + L-lysine [extracellular space]
   Genes: HMPREF1086_RS17300
   MetaNetX MNXR3355

277. L-Lactate Reversible Transport via Proton Symport (L_LACt2r)
   H+ [extracellular space] + L-lactate [extracellular space] <-> H+ [cytosol] + L-lactate [cytosol]
   MetaNetX MNXR101277

278. maltohexaose transport via ABC system (MALTHXabc)
   ATP [cytosol] + H2O [cytosol] + Maltohexaose [extracellular space] -> ADP [cytosol] + H+ [cytosol] + Maltohexaose [cytosol] + phosphate [cytosol]
   Genes: (HMPREF1086_RS10190 or HMPREF1086_RS06325) or (HMPREF1086_RS09405 or HMPREF1086_RS06320) or HMPREF1086_RS21790
   MetaNetX MNXR55687

279. Maltotriose transport via ABC system (MALTTRabc), EC 3.6.3
   ATP [cytosol] + H2O [cytosol] + maltotriose [extracellular space] -> ADP [cytosol] + H+ [cytosol] + maltotriose [cytosol] + phosphate [cytosol]
   Genes: HMPREF1086_RS21790 and (HMPREF1086_RS06320 or HMPREF1086_RS09405) and unknown gene and (HMPREF1086_RS10190 or HMPREF1086_RS06325)
   MetaNetX MNXR55689

280. maltose transport via ABC system (MALTabc), EC 3.6.3.19
   ATP [cytosol] + H2O [cytosol] + Maltose [extracellular space] -> ADP [cytosol] + H+ [cytosol] + Maltose [cytosol] + phosphate [cytosol]
   Genes: (HMPREF1086_RS10220 and HMPREF1086_RS02405 and (HMPREF1086_RS02400 or HMPREF1086_RS11700 or HMPREF1086_RS10215 or HMPREF1086_RS11130)) or (HMPREF1086_RS13275 or HMPREF1086_RS15030) or (HMPREF1086_RS18715 and unknown gene and HMPREF1086_RS18710) or (HMPREF1086_RS21790 and (HMPREF1086_RS06325 or HMPREF1086_RS10190) and (HMPREF1086_RS09405 or HMPREF1086_RS06320))
   MetaNetX MNXR3403

281. maltose transport via PEP:Pyr PTS (MALTpts)
   Maltose [extracellular space] + Phosphoenolpyruvate [cytosol] -> Maltose 6-phosphate [cytosol] + Pyruvate [cytosol]
   Genes: (HMPREF1086_RS10295 or HMPREF1086_RS09560) and unknown gene and HMPREF1086_RS05465 and (HMPREF1086_RS10295 or HMPREF1086_RS09560)
   MetaNetX MNXR3404

282. mannotriose transport via ABC transporter (MANTRabc)
   ATP [cytosol] + H2O [cytosol] + mannotriose (beta-1,4) [extracellular space] -> ADP [cytosol] + H+ [cytosol] + mannotriose (beta-1,4) [cytosol] + phosphate [cytosol]

283. mannose transport via ABC transporter (MANabc)
   ATP [cytosol] + H2O [cytosol] + D-Mannose [extracellular space] -> ADP [cytosol] + H+ [cytosol] + D-Mannose [cytosol] + phosphate [cytosol]

284. D-mannose transport via PEP:Pyr PTS (MANpts)
   D-Mannose [extracellular space] + Phosphoenolpyruvate [cytosol] -> D-Mannose 6-phosphate [cytosol] + Pyruvate [cytosol]
   Genes: (HMPREF1086_RS10890 or HMPREF1086_RS06225) and (HMPREF1086_RS10885 or HMPREF1086_RS06225) and HMPREF1086_RS10880 and HMPREF1086_RS05465 and unknown gene
   MetaNetX MNXR3429

285. Glucuronate transport in via proton symport Midazolam-glucuronide (MDZGLCt2)
   H+ [extracellular space] + Midazolam-Glucuronide [extracellular space] -> H+ [cytosol] + Midazolam-Glucuronide [cytosol]

286. Glucuronate transport in via proton symport Midazolam Glucuronide (MDZ_GLCt2)
   H+ [extracellular space] + Midazolam Glucuronide [extracellular space] -> H+ [cytosol] + Midazolam Glucuronide [cytosol]

287. beta-glucuronidase reaction product export Midazolam (MDZte)
   Midazolam [cytosol] -> Midazolam [extracellular space]

288. Melibiose transport in via symport, reversible (MELIBt2r)
   H+ [extracellular space] + Melibiose [extracellular space] <-> H+ [cytosol] + Melibiose [cytosol]
   Genes: HMPREF1086_RS00605 or HMPREF1086_RS20705
   MetaNetX MNXR3479

289. L-methionyl-L-alanine transport via ABC system (METALAabc)
   ATP [cytosol] + H2O [cytosol] + L-methionyl-L-alanine [extracellular space] -> ADP [cytosol] + H+ [cytosol] + L-methionyl-L-alanine [cytosol] + phosphate [cytosol]
   Genes: (HMPREF1086_RS24345 or HMPREF1086_RS12490 or HMPREF1086_RS22070 or HMPREF1086_RS22355 or HMPREF1086_RS10810 or HMPREF1086_RS12580 or HMPREF1086_RS10750) or (HMPREF1086_RS24335 or HMPREF1086_RS10820 or HMPREF1086_RS12570) or (HMPREF1086_RS24410 or HMPREF1086_RS22065 or HMPREF1086_RS10755 or HMPREF1086_RS12495 or HMPREF1086_RS10815 or HMPREF1086_RS22350 or HMPREF1086_RS24340 or HMPREF1086_RS12585) or (HMPREF1086_RS10770 or HMPREF1086_RS25100) or (HMPREF1086_RS22050 or HMPREF1086_RS16895 or HMPREF1086_RS24325 or HMPREF1086_RS10805 or HMPREF1086_RS24395 or HMPREF1086_RS12485 or HMPREF1086_RS12590 or HMPREF1086_RS22360)
   MetaNetX MNXR79907

290. D-methionine transport via ABC system (METDabc)
   ATP [cytosol] + H2O [cytosol] + D-Methionine [extracellular space] -> ADP [cytosol] + H+ [cytosol] + D-Methionine [cytosol] + phosphate [cytosol]
   Genes: unknown gene and HMPREF1086_RS03085 and HMPREF1086_RS03080
   MetaNetX MNXR3489

291. L-methionine S-oxide transport via ABC system (METSOX1abc)
   ATP [cytosol] + H2O [cytosol] + L-Methionine Sulfoxide [extracellular space] -> ADP [cytosol] + H+ [cytosol] + L-Methionine Sulfoxide [cytosol] + phosphate [cytosol]
   Genes: HMPREF1086_RS03080 and unknown gene and HMPREF1086_RS03085
   MetaNetX MNXR3496

292. L-methionine R-oxide transport via ABC system (METSOX2abc)
   ATP [cytosol] + H2O [cytosol] + L-methionine-R-sulfoxide [extracellular space] -> ADP [cytosol] + H+ [cytosol] + L-methionine-R-sulfoxide [cytosol] + phosphate [cytosol]
   Genes: HMPREF1086_RS03085 and unknown gene and HMPREF1086_RS03080
   MetaNetX MNXR27805

293. L-methionine transport via ABC system (METabc)
   ATP [cytosol] + H2O [cytosol] + L-methionine [extracellular space] -> ADP [cytosol] + H+ [cytosol] + L-methionine [cytosol] + phosphate [cytosol]
   Genes: 999409.3.1216_23.peg or 999409.3.3441_23.peg or 999409.3.3957_23.peg or 999409.3.5141_23.peg or 999409.3.670_23.peg or 999409.3.671_24.peg or 999409.3.672_25.peg
   MetaNetX MNXR3503

294. L-methionine reversible transport via proton symport (METt2r)
   H+ [extracellular space] + L-methionine [extracellular space] <-> H+ [cytosol] + L-methionine [cytosol]
   Genes: 999409.3.3276.peg or 999409.3.3470.peg

295. Glucuronate transport in via proton symport Misonidazole Glucuronide (MISO_GLCt2)
   H+ [extracellular space] + Misonidazole Glucuronide [extracellular space] -> H+ [cytosol] + Misonidazole Glucuronide [cytosol]

296. beta-glucuronidase reaction product export Misonidazole (MISOte)
   Misonidazole [cytosol] -> Misonidazole [extracellular space]

297. Menaquinone secretion (menaquinone 7) (MK7te)
   Menaquinone 7 [extracellular space] -> Menaquinone 7 [cytosol]
   MetaNetX MNXR80882

298. mannitol transport via PEP:Pyr PTS (MNLpts)
   D-Mannitol [extracellular space] + Phosphoenolpyruvate [cytosol] -> D-Mannitol 1-phosphate [cytosol] + Pyruvate [cytosol]
   Genes: unknown genes and HMPREF1086_RS05465 and unknown gene
   MetaNetX MNXR38088

299. manganese transport in via proton symport (MNt2)
   H+ [extracellular space] + Mn2+ [extracellular space] -> H+ [cytosol] + Mn2+ [cytosol]
   MetaNetX MNXR69476

300. MOPS transport via ABC system (MOPSabc)
   ATP [cytosol] + H2O [cytosol] + 3-(n-Morpholino)Propanesulfonic Acid [extracellular space] -> ADP [cytosol] + H+ [cytosol] + 3-(n-Morpholino)Propanesulfonic Acid [cytosol] + phosphate [cytosol]
   Genes: HMPREF1086_RS04050 and HMPREF1086_RS04055 and HMPREF1086_RS25085
   MetaNetX MNXR79918

301. Glucuronate transport in via proton symport Morphine 3-Glucuronide (MRPHN_3GLCt2)
   H+ [extracellular space] + Morphine 3-Glucuronide [extracellular space] -> H+ [cytosol] + Morphine 3-Glucuronide [cytosol]

302. Glucuronate transport in via proton symport Morphine 6-Glucuronide (MRPHN_6GLCt2)
   H+ [extracellular space] + Morphine 6-Glucuronide [extracellular space] -> H+ [cytosol] + Morphine 6-Glucuronide [cytosol]

303. beta-glucuronidase reaction product export Morphine (MRPHNte)
   Morphine [cytosol] -> Morphine [extracellular space]

304. methanesulfonate transport via ABC system (periplasm) (MSO3abc)
   ATP [cytosol] + H2O [cytosol] + methanesulfonate [extracellular space] -> ADP [cytosol] + H+ [cytosol] + methanesulfonate [cytosol] + phosphate [cytosol]
   Genes: HMPREF1086_RS25085 and HMPREF1086_RS04055 and HMPREF1086_RS04050
   MetaNetX MNXR3635

305. Glucuronate transport in via proton symport Metronidazole Beta-D-Glucuronide (MTZ_GLCt2)
   H+ [extracellular space] + Metronidazole Beta-D-Glucuronide [extracellular space] -> H+ [cytosol] + Metronidazole Beta-D-Glucuronide [cytosol]

306. beta-glucuronidase reaction product export Metronidazole (MTZte)
   Metronidazole [cytosol] -> Metronidazole [extracellular space]

307. Uptake of Nicotinic Acid (NACUP)
   Nicotinate [extracellular space] -> Nicotinate [cytosol]
   Genes: 999409.3.1306.peg
   MetaNetX MNXR3743

308. Sodium Proton Antiporter (H:Na Is 1:1) (NAt3_1)
   H+ [extracellular space] + Sodium [cytosol] <-> H+ [cytosol] + Sodium [extracellular space]
   Genes: WP_002584467.1
   MetaNetX MNXR101803

309. Transport of Ammonium ion (NH4tb), EC 3.2.1.18
   Ammonium [extracellular space] <-> Ammonium [cytosol]
   MetaNetX MNXR82602

310. NMN permease (NMNP)
   NMN [extracellular space] -> NMN [cytosol]
   Genes: 999409.3.1296_8.peg
   MetaNetX MNXR3830

311. Glucuronate transport in via proton symport Nisoldipine (M5) Glucuronide (NSLDP_M5_GLCt2)
   H+ [extracellular space] + Nisoldipine (M5) Glucuronide [extracellular space] -> H+ [cytosol] + Nisoldipine (M5) Glucuronide [cytosol]

312. beta-glucuronidase reaction product export Nisoldipine (M5) (NSLDP_M5te)
   Nisoldipine (M5) [cytosol] -> Nisoldipine (M5) [extracellular space]

313. Glucuronate transport in via proton symport Norverapamil Glucuronide (NVERP_GLCt2)
   H+ [extracellular space] + Norverapamil Glucuronide [extracellular space] -> H+ [cytosol] + Norverapamil Glucuronide [cytosol]

314. beta-glucuronidase reaction product export Norverapamil (NVERPte)
   Norverapamil [cytosol] -> Norverapamil [extracellular space]

315. Glucuronate transport in via proton symport N-Hydroxylated Phenacetin Glucuronide (N_OH_PHTN_GLCt2)
   N-Hydroxylated Phenacetin Glucuronide [extracellular space] + H+ [extracellular space] -> N-Hydroxylated Phenacetin Glucuronide [cytosol] + H+ [cytosol]

316. beta-glucuronidase reaction product export N-Hydroxylated Phenacetin (N_OH_PHTNte)
   N-Hydroxylated Phenacetin [cytosol] -> N-Hydroxylated Phenacetin [extracellular space]

317. O2 transport in via diffusion (O2t5i)
   O2 [extracellular space] -> O2 [cytosol]

318. Octadecanoate transport via proton symport (OCDCAt2)
   H+ [extracellular space] + octadecanoate (n-C18:0) [extracellular space] -> H+ [cytosol] + octadecanoate (n-C18:0) [cytosol]
   MetaNetX MNXR3943

319. Glucuronate transport in via proton symport O-Desmethylepigalantamine Glucuronide (ODSM_EGLTMN_GLCt2)
   H+ [extracellular space] + O-Desmethylepigalantamine Glucuronide [extracellular space] -> H+ [cytosol] + O-Desmethylepigalantamine Glucuronide [cytosol]

320. beta-glucuronidase reaction product export O-Desmethylepigalantamine (ODSM_EGLTMNte)
   O-Desmethylepigalantamine [cytosol] -> O-Desmethylepigalantamine [extracellular space]

321. Glucuronate transport in via proton symport O-Desmethylgalantamine Glucuronide (ODSM_GLTMN_GLCt2)
   H+ [extracellular space] + O-Desmethylgalantamine Glucuronide [extracellular space] -> H+ [cytosol] + O-Desmethylgalantamine Glucuronide [cytosol]

322. beta-glucuronidase reaction product export O-Desmethylgalantamine (ODSM_GLTMNte)
   O-Desmethylgalantamine [cytosol] -> O-Desmethylgalantamine [extracellular space]

323. Glucuronate transport in via proton symport Etravarine Monohydroxylated Glucuronide (M7) (OH_ETR_GLCt2)
   H+ [extracellular space] + Etravarine Monohydroxylated Glucuronide (M7) [extracellular space] -> H+ [cytosol] + Etravarine Monohydroxylated Glucuronide (M7) [cytosol]

324. beta-glucuronidase reaction product export Etravarine Monohydroxylated (M1  M2  M3) (OH_ETRte)
   Etravarine Monohydroxylated (M1, M2, M3) [cytosol] -> Etravarine Monohydroxylated (M1, M2, M3) [extracellular space]

325. Glucuronate transport in via proton symport Phenobarbital O-Glucuronide (OH_PBL_GLCt2)
   H+ [extracellular space] + Phenobarbital O-Glucuronide [extracellular space] -> H+ [cytosol] + Phenobarbital O-Glucuronide [cytosol]

326. beta-glucuronidase reaction product export P-Hydroxyphenobarbital (OH_PBLte)
   P-Hydroxyphenobarbital [cytosol] -> P-Hydroxyphenobarbital [extracellular space]

327. Lead (Pb+2) ABC transporter (PBt)
   ATP [cytosol] + H2O [cytosol] + Lead [cytosol] -> ADP [cytosol] + H+ [cytosol] + Lead [extracellular space] + phosphate [cytosol]
   Genes: HMPREF1086_RS20960 or HMPREF1086_RS19635 or HMPREF1086_RS18455
   MetaNetX MNXR94339

328. p-cresol transport via proton symport (PCRESOLt2r)
   H+ [extracellular space] + p-Cresol [extracellular space] <-> H+ [cytosol] + p-Cresol [cytosol]

329. Glucuronate transport in via proton symport 3-(3-Hydroxyphenyl)Propionate Glucuronide (PHPPA_GLCt2)
   H+ [extracellular space] + 3-(3-Hydroxyphenyl)Propionate Glucuronide [extracellular space] -> H+ [cytosol] + 3-(3-Hydroxyphenyl)Propionate Glucuronide [cytosol]

330. beta-glucuronidase reaction product export 3-(3-hydroxyphenyl)propionate (PHPPAte)
   p-hydroxyphenylpropionic acid [cytosol] -> p-hydroxyphenylpropionic acid [extracellular space]

331. Glucuronate transport in via proton symport Phenacetin Glucuronide (PHTN_GLCt2)
   H+ [extracellular space] + Phenacetin Glucuronide [extracellular space] -> H+ [cytosol] + Phenacetin Glucuronide [cytosol]

332. phosphate transport via ABC system (PIabc), EC 3.6.3.27
   ATP [cytosol] + H2O [cytosol] + phosphate [extracellular space] -> ADP [cytosol] + H+ [cytosol] + 2 phosphate [cytosol]
   Genes: (HMPREF1086_RS21970 or HMPREF1086_RS19455 or HMPREF1086_RS17135) and (HMPREF1086_RS21980 or HMPREF1086_RS19465) and (HMPREF1086_RS21985 or HMPREF1086_RS19470) and (HMPREF1086_RS19460 or HMPREF1086_RS21975)
   MetaNetX MNXR4293

333. PIt6b irreversible (PIt6bi)
   H+ [extracellular space] + phosphate [extracellular space] -> H+ [cytosol] + phosphate [cytosol]
   Genes: HMPREF1086_RS25140

334. PIt7ir
   3 Sodium [extracellular space] + phosphate [extracellular space] -> 3 Sodium [cytosol] + phosphate [cytosol]
   Genes: HMPREF1086_RS15750 or HMPREF1086_RS23035

335. Pantothenate transport via ECF transporter (PNTOabc)
   ATP [cytosol] + H2O [cytosol] + (R)-Pantothenate [extracellular space] -> ADP [cytosol] + H+ [cytosol] + phosphate [cytosol] + (R)-Pantothenate [cytosol]
   Genes: 999409.3.5645.peg

336. Pantothenate sodium symporter (PNTOt4)
   Sodium [extracellular space] + (R)-Pantothenate [extracellular space] -> Sodium [cytosol] + (R)-Pantothenate [cytosol]
   Genes: 999409.3.2666.peg
   MetaNetX MNXR103054

337. Diphosphate export via proton symport (PPIt2e)
   H+ [cytosol] + Diphosphate [cytosol] -> H+ [extracellular space] + Diphosphate [extracellular space]
   Genes: HMPREF1086_RS25140
   MetaNetX MNXR29077

338. Glucuronate transport in via proton symport Probenecid Acyl Beta-D-Glucuronide (PROB_GLCt2)
   H+ [extracellular space] + Probenecid Acyl Beta-D-Glucuronide [extracellular space] -> H+ [cytosol] + Probenecid Acyl Beta-D-Glucuronide [cytosol]

339. beta-glucuronidase reaction product export Probenecid (PROBte)
   Probenecid [cytosol] -> Probenecid [extracellular space]

340. Glucuronate transport in via proton symport Prontosil Glucuronide (PRONT_GLCt2)
   H+ [extracellular space] + Prontosil Glucuronide [extracellular space] -> H+ [cytosol] + Prontosil Glucuronide [cytosol]

341. beta-glucuronidase reaction product export Prontosil (PRONTte)
   Prontosil [cytosol] -> Prontosil [extracellular space]

342. Glucuronate transport in via proton symport Propranolol Glucuronide (PROPL_GLCt2)
   H+ [extracellular space] + Propranolol Glucuronide [extracellular space] -> H+ [cytosol] + Propranolol Glucuronide [cytosol]

343. beta-glucuronidase reaction product export Propranolol (PROPLte)
   Propranolol [cytosol] -> Propranolol [extracellular space]

344. proline transporter (PROt4r)
   Sodium [extracellular space] + L-proline [extracellular space] <-> Sodium [cytosol] + L-proline [cytosol]
   Genes: HMPREF1086_RS03195 or HMPREF1086_RS12670
   MetaNetX MNXR4455

345. Glucuronate transport in via proton symport Paroxetine Mii Glucuronide (PRX_MII_GLCt2)
   H+ [extracellular space] + Paroxetine Mii Glucuronide [extracellular space] -> H+ [cytosol] + Paroxetine Mii Glucuronide [cytosol]

346. beta-glucuronidase reaction product export Paroxetine Mii (PRX_MIIte)
   Paroxetine Mii [cytosol] -> Paroxetine Mii [extracellular space]

347. Glucuronate transport in via proton symport Paroxetine Mi Glucuronide (PRX_MI_GLCt2)
   H+ [extracellular space] + Paroxetine Mi Glucuronide [extracellular space] -> H+ [cytosol] + Paroxetine Mi Glucuronide [cytosol]

348. beta-glucuronidase reaction product export Paroxetine Mi (PRX_MIte)
   Paroxetine Mi [cytosol] -> Paroxetine Mi [extracellular space]

349. Putrescine-ABC transport (PTRCabc), EC 3.6.3.31
   ATP [cytosol] + H2O [cytosol] + Putrescine [extracellular space] -> ADP [cytosol] + H+ [cytosol] + phosphate [cytosol] + Putrescine [cytosol]
   Genes: (HMPREF1086_RS09090 or HMPREF1086_RS19320 or HMPREF1086_RS19725) and HMPREF1086_RS19720 and HMPREF1086_RS19710 and unknown genes and HMPREF1086_RS19715 and unknown gene
   MetaNetX MNXR29076

350. Glucuronate transport in via proton symport pitavastatin-glucuronide (PTVSTGLUCt2)
   H+ [extracellular space] + pitavastatin-glucuronide [extracellular space] -> H+ [cytosol] + pitavastatin-glucuronide [cytosol]

351. beta-glucuronidase reaction product export pitavastatin (PTVSTte)
   pitavastatin [cytosol] -> pitavastatin [extracellular space]

352. Glucuronate transport in via proton symport pravastatin glucuronide (PVSGLUCt2)
   H+ [extracellular space] + pravastatin glucuronide [extracellular space] -> H+ [cytosol] + pravastatin glucuronide [cytosol]

353. beta-glucuronidase reaction product export pravastatin (PVSte)
   pravastatin [cytosol] -> pravastatin [extracellular space]

354. Pyridoxine transport via ECF transporter (PYDXNabc)
   ATP [cytosol] + H2O [cytosol] + Pyridoxine [extracellular space] -> ADP [cytosol] + H+ [cytosol] + phosphate [cytosol] + Pyridoxine [cytosol]
   Genes: 999409.3.3081_18.peg

355. Glucuronate transport in via proton symport Lactam N-Glucuronide Of R406 (R406_GLCt2)
   H+ [extracellular space] + Lactam N-Glucuronide Of R406 [extracellular space] -> H+ [cytosol] + Lactam N-Glucuronide Of R406 [cytosol]

356. beta-glucuronidase reaction product export R406 (R406te)
   R406 [cytosol] -> R406 [extracellular space]

357. Glucuronate transport in via proton symport Glucuronide R529 (R529_GLCt2)
   H+ [extracellular space] + Glucuronide R529 [extracellular space] -> H+ [cytosol] + Glucuronide R529 [cytosol]

358. beta-glucuronidase reaction product export R529 (R529te)
   R529 [cytosol] -> R529 [extracellular space]

359. beta-glucuronidase reaction product export regorafenib (REGFNBte)
   Regorafenib [cytosol] -> Regorafenib [extracellular space]